SRR9206512.asm1 (Gibbons-Lab/2021_microbiome_course_data): TCA cycle
Organism: an organism or community that the file does not name
5 reactions and 10 genes.
The model file names no subsystems; reactions are grouped by the subsystem or pathway that their identifiers have in BiGG, VMH, KEGG or MetaCyc, so a group may be only a fragment of its pathway.

- Fumarate + Menaquinol 6 -> Menaquinone 6 + Succinate in the cytosol. FRD5 (EC 1.3.99.1), no gene assigned. MetaNetX MNXR99640.
- 2-Oxoglutarate + CoA + Oxidized ferredoxin -> H+ + CO2 + Reduced ferredoxin + Succinyl-CoA in the cytosol. 2-oxoglutarate synthase (rev) (EC 1.2.7.3), encoded by k141_194_213 and k141_194_214. MetaNetX MNXR102196.
- ATP + Bicarbonate + Pyruvate -> ADP + H+ + Oxaloacetate + Phosphate in the cytosol. Pyruvate carboxylase (EC 6.4.1.1), encoded by k141_110_100 or k141_116_15 or k141_116_16 or k141_143_51 or k141_92_109 or (k141_116_15 and k141_92_109). Rhea 20844, 20845; KEGG R00344; MetaNetX MNXR102391.
- Dihydrolipoamide + NAD+ -> H+ + Lipoamide + NADH in the cytosol. Pyruvate dehydrogenase (dihydrolipoamide dehydrogenase) reversible (EC 1.8.1.4), encoded by k141_150_25 or k141_177_75 or k141_64_17. Rhea 33059, 33060; KEGG R01698; MetaNetX MNXR100066.
- 2-Oxoglutarate + H+ + Lipoamide <-> CO2 + S Succinyldihydrolipoamide in the cytosol. Oxoglutarate dehydrogenase (lipoamide) (EC 1.2.4.2), no gene assigned. MetaNetX MNXR95657.